One subsystem of SRR9275142.asm1 (Gibbons-Lab/2021_microbiome_course_data), a genome-scale metabolic model of an organism or community that the file does not name: 16 reactions and 10 genes.
The model file names no subsystems; reactions are grouped by the subsystem or pathway that their identifiers have in BiGG, VMH, KEGG or MetaCyc, so a group may be only a fragment of its pathway.

1. Tetrahydrodipicolinate acetyltransferase, EC 2.3.1.-, 2.3.1.89
   Acetyl-CoA + H2O + 2,3,4,5-Tetrahydrodipicolinate ⇌ N Acetyl L 2 amino 6 oxopimelate + CoA  (cytosol)

2. Acetyl L L diaminopimelate aminotransferase
   N Acetyl L 2 amino 6 oxopimelate + L-Glutamate → N6 Acetyl LL 2 6 diaminopimelate + 2-Oxoglutarate  (cytosol)
   Genes: k141_49_13

3. N6 acetyl LL 2 6 diaminoheptanedioate amidohydrolase
   N6 Acetyl LL 2 6 diaminopimelate + H2O ⇌ LL-2,6-Diaminoheptanedioate + Acetate  (cytosol)

4. Dihydroxy acid dehydratase  2 3 dihydroxy 3 methylpentanoate
   (R)-2,3-Dihydroxy-3-methylpentanoate → R 2 Oxo 3 methylpentanoate + H2O  (cytosol)
   Genes: k141_43_15

5. Isoleucine dehydrogenase, EC 1.4.1.20, 1.4.1.9
   H2O + L-Isoleucine + NAD+ ⇌ R 2 Oxo 3 methylpentanoate + H+ + NADH + Ammonium  (cytosol)

6. Imidazole glycerol 3 phosphate synthase, EC 2.4.2.-, 4.1.3.-
   L-Glutamine + 5-[(5-phospho-1-deoxyribulos-1-ylamino)methylideneamino]-1-(5-phosphoribosyl)imidazole-4-carboxamide → 5-Amino-1-(5-Phospho-D-ribosyl)imidazole-4-carboxamide + D-erythro-1-(Imidazol-4-yl)glycerol 3-phosphate + L-Glutamate + H+  (cytosol)
   Genes: k141_6_37 or (k141_0_8 and k141_6_37)

7. Imidazoleglycerol phosphate dehydratase, EC 4.2.1.19
   D-erythro-1-(Imidazol-4-yl)glycerol 3-phosphate → H2O + 3-(Imidazol-4-yl)-2-oxopropyl phosphate  (cytosol)
   Genes: k141_0_6

8. Ornithine transacetylase, EC 2.3.1.35
   N2-Acetyl-L-ornithine + L-Glutamate ⇌ N-Acetyl-L-glutamate + L Ornithine  (cytosol)
   Genes: k141_21_108

9. Ornithine carbamoyltransferase, EC 2.1.3.3
   Carbamoyl phosphate + L Ornithine ⇌ L-Citrulline + H+ + Phosphate  (cytosol)
   Genes: k141_21_111

10. L methionine S oxide reductase  trdrd, EC 1.8.4.13, 1.8.4.14
   L Methionine S oxide + Reduced thioredoxin → H2O + L-Methionine + Oxidized thioredoxin  (cytosol)
   Genes: k141_18_49

11. L methionine R oxide  H2O2
   Hydrogen peroxide + L-Methionine → H2O + L methionine R oxide  (cytosol)
   Genes: k141_18_49

12. L methionine R oxide reductase  trdrd
   L methionine R oxide + Reduced thioredoxin → H2O + L-Methionine + Oxidized thioredoxin  (cytosol)
   Genes: k141_18_49

13. Phosphoribosyl AMP cyclohydrolase, EC 3.5.4.19
   H2O + 1-(5-Phosphoribosyl)-AMP → 1-(5-Phosphoribosyl)-5-[(5-phosphoribosylamino)methylideneamino]imidazole-4-carboxamide  (cytosol)
   Genes: k141_6_36

14. Sulfinoalanine decarboxylase, EC 4.1.1.15, 4.1.1.29
   L-Cysteate + H+ → CO2 + Taurine  (cytosol)

15. O succinylhomoserine lyase  methanethiol, EC 4.2.99.9
   Methanethiol + O-Succinyl-L-homoserine → H+ + L-Methionine + Succinate  (cytosol)
   Genes: k141_39_91

16. Tryptophanase  L cysteine, EC 4.4.1.1, 4.4.1.28, 4.4.1.8
   L-Cysteine + H2O → Hydrogen sulfide + Ammonium + Pyruvate  (cytosol)
   Genes: k141_39_91

Genes: k141_49_13, k141_43_15, k141_6_37, k141_0_8, k141_0_6, k141_18_49, k141_21_111, k141_21_108, k141_6_36, k141_39_91

Subsystem: Amino acids and related molecules